One subsystem of Path2Models BMID000000140424, a genome-scale metabolic model of Synechococcus sp. (strain JA-2-3B'a(2-13)): 35 reactions and 32 genes.
The model assigns no subsystems; reactions are grouped by the KEGG pathway of their KEGG reaction, so a group may be only a fragment of its pathway. Arrows are two-way because the pipeline did not curate directions.

- D-fructofuranose 1,6-bisphosphate(4-) <=> D-glyceraldehyde 3-phosphate + glycerone phosphate in the intracellular. D-fructose-1,6-bisphosphate D-glyceraldehyde-3-phosphate-lyase (glycerone-phosphate-forming) (EC 4.1.2.13), encoded by CYB_0357.
- H(+) + NADH(2-) + 3-phosphonato-D-glyceroyl phosphate(4-) <=> D-glyceraldehyde 3-phosphate + NAD(+) + phosphate in the intracellular. D-glyceraldehyde-3-phosphate:NAD+ oxidoreductase (phosphorylating) (EC 1.2.1.12, 1.2.1.13, 1.2.1.59), encoded by CYB_1429 or CYB_2306 or CYB_1704.
- glycerone phosphate <=> D-glyceraldehyde 3-phosphate in the intracellular. D-glyceraldehyde-3-phosphate aldose-ketose-isomerase (EC 5.3.1.1), encoded by CYB_2157.
- H(+) + 3-phosphonato-D-glyceroyl phosphate(4-) + NADPH <=> NADP(+) + D-glyceraldehyde 3-phosphate + phosphate in the intracellular. D-glyceraldehyde-3-phosphate:NADP+ oxidoreductase (phosphorylating) (EC 1.2.1.13, 1.2.1.59), encoded by CYB_1704 or CYB_1429 or CYB_2306.
- H(+) + NADPH + acetaldehyde <=> ethanol + NADP(+) in the intracellular. Ethanol:NADP+ oxidoreductase (EC 1.1.1.1, 1.1.1.184, 1.1.1.191, 1.1.1.2, 1.1.1.21, 1.1.1.215, 1.1.1.263, 1.1.1.265, 1.1.1.283, 1.1.1.71, 1.1.1.72, 1.1.1.79, 1.1.1.91), encoded by CYB_0241 or CYB_0338.
- H(+) + NADH(2-) + acetaldehyde <=> ethanol + NAD(+) in the intracellular. ethanol:NAD+ oxidoreductase (EC 1.1.1.1, 1.1.1.6, 1.1.1.71, 1.1.1.78), encoded by CYB_0241 or CYB_0338.
- 2 H(+) + 2 ferrocytochrome c + acetaldehyde <=> 2 ferricytochrome c + ethanol in the intracellular. ethanol:cytochrome c oxidoreductase (EC 1.1.2.8), encoded by CYB_0241 or CYB_0338.
- 2 H(+) + 2 a reduced cytochrome cL + acetaldehyde <=> ethanol + 2 Cytochrome cL in the intracellular. ethanol:cytochrome c oxidoreductase (EC 1.1.2.7), encoded by CYB_0241 or CYB_0338.
- H(+) + NADH(2-) + pyruvate <=> (S)-lactate + NAD(+) in the intracellular. (S)-Lactate:NAD+ oxidoreductase (EC 1.1.1.27), encoded by CYB_2165.
- H(+) + NADH(2-) + Enzyme N6-(lipoyl)lysine <=> dihydrolipoylprotein + NAD(+) in the intracellular. enzyme N6-(dihydrolipoyl)lysine:NAD+ oxidoreductase (EC 1.8.1.4), encoded by CYB_0749 or CYB_0299 or CYB_1116 or CYB_1765.
- dihydrolipoylprotein + acetyl-CoA(4-) <=> CoA + [Dihydrolipoyllysine-residue acetyltransferase] S-acetyldihydrolipoyllysine in the intracellular. acetyl-CoA:enzyme N6-(dihydrolipoyl)lysine S-acetyltransferase (EC 2.3.1.12), encoded by CYB_1116 or CYB_0299 or CYB_0749 or CYB_1765.
- H(+) + [Dihydrolipoyllysine-residue acetyltransferase] S-acetyldihydrolipoyllysine + Thiamine diphosphate <=> 2-Hydroxyethyl-ThPP + Enzyme N6-(lipoyl)lysine in the intracellular. R03270 (EC 1.2.4.1), encoded by CYB_0299 or CYB_1765 or CYB_0749 or CYB_1116.
- H(+) + H(+) + pyruvate + Thiamine diphosphate <=> CO(2) + 2-Hydroxyethyl-ThPP in the intracellular. pyruvate:thiamin diphosphate acetaldehydetransferase (decarboxylating) (EC 1.2.4.1, 2.2.1.6, 4.1.1.1), encoded by CYB_0299 or CYB_1765 or CYB_0648 or CYB_0971 or CYB_2144 or CYB_0749 or CYB_1116.
- H(+) + CO(2) + reduced ferredoxin + acetyl-CoA(4-) <=> CoA + oxidized ferredoxin + pyruvate in the intracellular. pyruvate:ferredoxin 2-oxidoreductase (CoA-acetylating) (EC 1.2.7.-, 1.2.7.1), encoded by CYB_0245 or CYB_0299 or CYB_0749 or CYB_1116 or CYB_1765.
- pyruvate + ATP <=> H(+) + ADP + phosphoenolpyruvate in the intracellular. ATP:pyruvate 2-O-phosphotransferase (EC 2.7.1.40), encoded by CYB_1545 or CYB_2384 or CYB_0270 or CYB_1115.
- H2O + phosphoenolpyruvate <=> 2-phospho-D-glycerate in the intracellular. 2-phospho-D-glycerate hydro-lyase (phosphoenolpyruvate-forming) (EC 4.2.1.11), encoded by CYB_2531.
- 3-phospho-D-glycerate <=> 2-phospho-D-glycerate in the intracellular. 2-Phospho-D-glycerate 2,3-phosphomutase (EC 5.4.2.1, 5.4.2.4), encoded by CYB_0464 or CYB_1020 or CYB_2684.
- CO(2) + ADP + phosphoenolpyruvate <=> ATP + oxaloacetate in the intracellular. ATP:oxaloacetate carboxy-lyase (transphosphorylating;phosphoenolpyruvate-forming) (EC 4.1.1.49), encoded by CYB_1842.
- H(+) + oxaloacetate + GTP <=> CO(2) + GDP(2-) + phosphoenolpyruvate in the intracellular. GTP:oxaloacetate carboxy-lyase (adding GTP;phosphoenolpyruvate-forming) (EC 4.1.1.32), encoded by CYB_1842.
- H(+) + CO(2) + phosphoenolpyruvate + IDP <=> ITP(3-) + oxaloacetate in the intracellular. ITP:oxaloacetate carboxy-lyase (adding ITP; phosphoenolpyruvate-forming) (EC 4.1.1.32, 4.1.1.49), encoded by CYB_1842.
- H(+) + D-fructofuranose 1,6-bisphosphate(4-) + ADP <=> ATP + beta-D-fructofuranose 6-phosphate(2-) in the intracellular. ATP:D-fructose-6-phosphate 1-phosphotransferase (EC 2.7.1.11), encoded by CYB_2199 or CYB_1986 or CYB_2257.
- H2O + D-fructofuranose 1,6-bisphosphate(4-) <=> beta-D-fructofuranose 6-phosphate(2-) + phosphate in the intracellular. D-Fructose-1,6-bisphosphate 1-phosphohydrolase (EC 3.1.3.11), encoded by CYB_1986 or CYB_2257 or CYB_2199.
- beta-D-fructofuranose 6-phosphate(2-) <=> alpha-D-glucose 6-phosphate(2-) in the intracellular. alpha-D-Glucose 6-phosphate ketol-isomerase (EC 5.3.1.9), encoded by CYB_2919.
- alpha-D-glucose 6-phosphate(2-) <=> alpha-D-glucose 1-phosphate(2-) in the intracellular. alpha-D-Glucose 1-phosphate 1,6-phosphomutase (EC 5.4.2.10, 5.4.2.2, 5.4.2.5, 5.4.2.6, 5.4.2.8), encoded by CYB_2304.
- alpha-D-glucose 6-phosphate(2-) <=> beta-D-glucose 6-phosphate(2-) in the intracellular. alpha-D-Glucose 6-phosphate ketol-isomerase (EC 5.1.3.15, 5.3.1.9), encoded by CYB_2919.
- beta-D-fructofuranose 6-phosphate(2-) <=> beta-D-glucose 6-phosphate(2-) in the intracellular. D-glucose-6-phosphate aldose-ketose-isomerase (EC 5.3.1.9), encoded by CYB_2919.
- H(+) + beta-D-glucose 6-phosphate(2-) + ADP <=> beta-D-glucose + ATP in the intracellular. ATP:beta-D-glucose 6-phosphotransferase (EC 2.7.1.1, 2.7.1.2), encoded by CYB_0974.
- beta-D-glucose + an oligophosphate <=> an oligophosphate + beta-D-glucose 6-phosphate(2-) in the intracellular. Polyphosphate:D-glucose 6-phosphotransferase (EC 2.7.1.63), encoded by CYB_0974.
- an oligophosphate + alpha-D-glucose <=> an oligophosphate + alpha-D-glucose 6-phosphate(2-) in the intracellular. Polyphosphate:D-glucose 6-phosphotransferase (EC 2.7.1.63), encoded by CYB_0974.
- H(+) + alpha-D-glucose 6-phosphate(2-) + ADP <=> ATP + alpha-D-glucose in the intracellular. ATP:alpha-D-glucose 6-phosphotransferase (EC 2.7.1.1, 2.7.1.2), encoded by CYB_0974.
- H2O + alpha-D-glucose 6-phosphate(2-) <=> phosphate + alpha-D-glucose in the intracellular. alpha-D-Glucose 6-phosphate phosphohydrolase (EC 3.1.3.9), encoded by CYB_0974.
- H(+) + AMP + alpha-D-glucose 6-phosphate(2-) <=> ADP + alpha-D-glucose in the intracellular. ADP:D-glucose 6-phosphotransferase (EC 2.7.1.147), encoded by CYB_0974.
- H(+) + AMP + beta-D-glucose 6-phosphate(2-) <=> beta-D-glucose + ADP in the intracellular. ADP:D-glucose 6-phosphotransferase (EC 2.7.1.147), encoded by CYB_0974.
- H(+) + AMP + D-fructofuranose 1,6-bisphosphate(4-) <=> ADP + beta-D-fructofuranose 6-phosphate(2-) in the intracellular. ADP:D-fructose-6-phosphate 1-phosphotransferase (EC 2.7.1.146), encoded by CYB_1986 or CYB_2199 or CYB_2257.
- 3-phosphonato-D-glyceroyl phosphate(4-) + ADP <=> 3-phospho-D-glycerate + ATP in the intracellular. ATP:3-phospho-D-glycerate 1-phosphotransferase (EC 2.7.2.3), encoded by CYB_1693.

Subsystem: Glycolysis / Gluconeogenesis